Exchange and demand reactions in Clostridium perfringens ATCC 13124
Subsystem of EMBL GEMs Clostridium perfringens ATCC 13124, a genome-scale metabolic model of Clostridium perfringens ATCC 13124. It holds 160 reactions.

Boundary reactions, extracellular space, both ways: (R)-Propane-1,2-diol; (S)-Propane-1,2-diol; D-Glucose; H2O; 1,3-Propanediol; H+; L-Leucine; 3'-AMP; 3'-cmp; 3'-GMP; L-alanine-D-glutamate-meso-2,6-diaminoheptanedioate; 3'-UMP; L-Alanine; Chloride; 5-Methylthio-D-ribose; 6-Phospho-D-gluconate; L-Arabinose; 4-Aminobutanoate; Acetoacetate; Acetaldehyde; N-Acetyl-D-glucosamine; Acetate; Choline; Phosphate; Riboflavin; Adenosine; Ammonium; Adenine; L-Malate; D-Alanyl-D-alanine; D-Alanine; Glycine; L-Serine; L-Threonine; L-Arginine; Allantoin; Maltose; Maltotriose; N-Acetyl-D-glucosamine(anhydrous)N-Acetylmuramic acid; D Arabinose; Fe3+; L-Lysine; Ornithine; L-Ascorbate; L-Aspartate; Potassium; L-Proline; Cellobiose; Methanol; Alpha Methyl D glucoside; Beta Methylglucoside; Butyrate (n-C4:0); Benzoate; Calcium; 1,5-Diaminopentane; Cellulose (n=6 repeating units); Choline sulfate; Magnesium; Mn2+; Co2+; Zinc; Succinate; CO2; Coenzyme A; Cu2+; O2; L-Glutamate; Cytidine; Deoxyadenosine; Deoxycytidine; 2-Dehydro-3-deoxy-D-gluconate; D-Lactate; Deoxyribose; D-Serine; Deoxyuridine; Ethanolamine; Ethanol; Fe2+; Enterochelin; Fe-enterobactin; Folate; D-Fructose; L-Fucose; D-Glucose 1-phosphate; Glycerophosphoglycerol; D-Galactose; D-Glucosamine; Reduced glutathione; D-Gluconate; Glycerol 3-phosphate; Glycine betaine; Glycerol; Oxidized glutathione; Hydrogen peroxide; Guanine; Hydrogen sulfide; Protoheme; L-Histidine; Hypoxanthine; Taurine; Indole 3 acetaldehyde; L-Isoleucine; Myo-Inositol; Lactose; L-alanine-L-glutamate; L-Lactate; D-Mannose 1-phosphate; D-Mannose 6-phosphate; D-Mannose; Two linked disacharide pentapeptide murein units (uncrosslinked, middle of chain); Two disacharide linked murein units, pentapeptide crosslinked tetrapeptide (A2pm->D-ala) (middle of chain); Two disacharide linked murein units, pentapeptide corsslinked tripeptide (A2pm->A2pm) (middle of chain); Three linked disacharide pentapeptide murein units (uncrosslinked, middle of chain); Three disacharide linked murein units (pentapeptide crosslinked tetrapeptide (A2pm->D-ala) tetrapeptide corsslinked tetrapeptide (A2pm->D-ala)) (middle of chain); Two disacharide linked murein units, tetrapeptide corsslinked tetrapeptide (A2pm->D-ala) (middle of chain); Three disacharide linked murein units (tetrapeptide crosslinked tetrapeptide (A2pm->D-ala) & tetrapeptide corsslinked tetrapeptide (A2pm->D-ala)) (middle of chain); Two linked disacharide pentapeptide and tetrapeptide murein units (uncrosslinked, middle of chain); Two linked disacharide tetrapeptide murein units (uncrosslinked, middle of chain); Two linked disacharide tetrapeptide and tripeptide murein units (uncrosslinked, middle of chain); Two linked disacharide pentapeptide and tripeptide murein units (uncrosslinked, middle of chain); L-Methionine; Undecaprenyl-diphospho-N-acetylmuramoyl-(N-acetylglucosamine)-L-ala-D-glu-meso-2,6-diaminopimeloyl-D-ala-D-ala; Undecaprenyl diphosphate; Nitrous oxide; NMN; Nitrite; Nitrate; Nitric oxide; Uridine; Undecaprenyl diphosphate galactose-rhamnose-mannose-abequose-acetyl; Phenylacetic acid; Phthiocerol dimycocerosate A (Mtb); (R)-Pantothenate; Putrescine; Pullulan (n=1200 repeat units, alpha-1,4 and alph-1,6 bounds); Sulfate; L-Tryptophan; L-Valine; Raffinose; Spermidine; Urea; D-Ribose; Salmochelin-S2-Fe-III; Salmochelin-S4-Fe-III; Salmochelin-S4; Salmochelin-SX; D-Sorbitol; Sulfur; Sucrose; Thymidine.

Boundary reactions, extracellular space, both ways: Thymine; Trehalose; Undecaprenyl phosphate; Uracil; Xanthine.

Boundary reactions, cytosol, leaves the system: 4-Hydroxy-benzyl alcohol; 5'-deoxyribose; Lipoate (protein bound); (2R,4S)-2-methyl-2,3,3,4-tetrahydroxytetrahydrofuran; Siroheme.